Path2Models BMID000000141942: Caprolactam degradation
Organism: Xanthomonas campestris pv. campestris (strain 8004)
4 reactions and 8 genes.
The model assigns no subsystems; reactions are grouped by the KEGG pathway of their KEGG reaction, so a group may be only a fragment of its pathway. Arrows are two-way because the pipeline did not curate directions.

reaction | equation | compartment | EC | gene rule | PMID
(S)-3-hydroxyacyl-CoA:NAD+ oxidoreductase | H(+) + NADH(2-) + 3-oxoadipyl-CoA(5-) ⇌ 3-hydroxyadipyl-CoA + NAD(+) | intracellular | 1.1.1.157, 1.1.1.35 | XC_2975 or MetaCyc_GCQG_2217_MONOMER or MetaCyc_GCQG_2367_MONOMER or MetaCyc_GCQG_2988_MONOMER | -
(3S)-3-hydroxyacyl-CoA hydro-lyase | H2O + 2,3-didehydroadipoyl-CoA ⇌ 3-hydroxyadipyl-CoA | intracellular | 4.2.1.17 | XC_2975 | -
6-oxohexanoate:NADP oxidoreductase | H2O + NADP(+) + 6-oxohexanoate ⇌ 2 H(+) + adipate(2-) + NADPH | intracellular | 1.2.1.4, 1.2.1.63 | XC_0953 or XC_1702 | -
epsilon-Caprolactone lactonohydrolase | H2O + hexano-6-lactone ⇌ H(+) + 6-hydroxyhexanoate | intracellular | 3.1.1.-, 3.1.1.17 | XC_0553 or XC_4205 | -